lane121s003977_shovill (franciscozorrilla/soil_auxo): Glycine, serine and threonine metabolism
Organism: an organism or community that the file does not name
3 reactions and 4 genes.
The model file names no subsystems; reactions are grouped by the subsystem or pathway that their identifiers have in BiGG, VMH, KEGG or MetaCyc, so a group may be only a fragment of its pathway.

1. DABAAT, EC 2.6.1.76
   L-2,4-Diaminobutanoate + 2-Oxoglutarate + H+ => L-Aspartate 4-semialdehyde + L-Glutamate  (cytosol)
   Rhea 11160, 11161; KEGG R06977; MetaNetX MNXR97074

2. Glycine-cleavage complex, EC 1.4.4.2
   Glycine + H+ + Lipoylprotein S2X => S Aminomethyldihydrolipoylprotein CH6NS2X + CO2  (cytosol)
   Genes: contig00044_1 or (contig00070_4 and contig00070_5)
   KEGG R03425; MetaNetX MNXR100067

3. 2-Oxobutanoate dehydrogenase, cytosolic
   2-Oxobutanoate + CoA + NAD+ => CO2 + NADH + Propanoyl-CoA  (cytosol)
   Genes: contig00021_31
   Rhea 33223, 33224; MetaNetX MNXR102133

Genes: contig00044_1, contig00070_4, contig00070_5, contig00021_31